Carbon metabolism - Chitinophaga filiformis
KEGG pathway cfil01200
Organism: Chitinophaga filiformis (Prokaryotes > Bacteria > Bacteroidota > Chitinophaga)
The steps and any description are KEGG's general ones. This genome's genes are matched to them by orthology.
Class: Pathway map

Carbon metabolism is the most basic aspect of life. This map presents an overall view of central carbon metabolism, where the number of carbons is shown for each compound denoted by a circle, excluding a cofactor (CoA, CoM, THF, or THMPT) that is replaced by an asterisk. The map contains carbon utilization pathways of glycolysis (map00010), pentose phosphate pathway (map00030), and citrate cycle (map00020), and six known carbon fixation pathways (map00710 and map00720) as well as some pathways of methane metabolism (map00680). The six carbon fixation pathways are: (1) reductive pentose phosphate cycle (Calvin cycle) in plants and cyanobacteria that perform oxygenic photosynthesis, (2) reductive citrate cycle in photosynthetic green sulfur bacteria and some chemolithoautotrophs, (3) 3-hydroxypropionate bi-cycle in photosynthetic green nonsulfur bacteria, two variants of 4-hydroxybutyrate pathways in Crenarchaeota called (4) hydroxypropionate-hydroxybutyrate cycle and (5) dicarboxylate-hydroxybutyrate cycle, and (6) reductive acetyl-CoA pathway in methanogenic bacteria.

## Pentose phosphate pathway (Pentose phosphate cycle) (module M00004, complete in this genome)
(1) beta-D-Glucose 6-phosphate => D-Glucono-1,5-lactone 6-phosphate. beta-D-Glucose 6-phosphate + NADP+ <=> D-Glucono-1,5-lactone 6-phosphate + NADPH + H+ (R02736, EC 1.1.1.363, 1.1.1.49). Catalysed by glucose-6-phosphate 1-dehydrogenase: zwf (MYF79_07430). Alternatively: beta-D-Glucose 6-phosphate + NAD+ <=> D-Glucono-1,5-lactone 6-phosphate + NADH + H+ (R10907, EC 1.1.1.363). Catalysed by glucose-6-phosphate 1-dehydrogenase: zwf.
(2) D-Glucono-1,5-lactone 6-phosphate => 6-Phospho-D-gluconate. D-Glucono-1,5-lactone 6-phosphate + H2O <=> 6-Phospho-D-gluconate (R02035, EC 3.1.1.31). Catalysed by 6-phosphogluconolactonase: pgl (MYF79_07435); 6-phosphogluconolactonase: MYF79_03740, MYF79_23025.
(3) 6-Phospho-D-gluconate => D-Ribulose 5-phosphate. 6-Phospho-D-gluconate + NADP+ <=> D-Ribulose 5-phosphate + CO2 + NADPH + H+ (R01528, EC 1.1.1.44). Catalysed by 6-phosphogluconate dehydrogenase: gndA (MYF79_07425). Alternatively: 6-Phospho-D-gluconate + NAD+ <=> D-Ribulose 5-phosphate + CO2 + NADH + H+ (R10221, EC 1.1.1.343). Catalysed by 6-phosphogluconate dehydrogenase: gndA.
(4) D-Ribulose 5-phosphate <=> D-Xylulose 5-phosphate (R01529, EC 5.1.3.1). Catalysed by ribulose-phosphate 3-epimerase: rpe (MYF79_22535).
(5) From the product of step 3: D-Ribulose 5-phosphate <=> D-Ribose 5-phosphate. D-Ribose 5-phosphate <=> D-Ribulose 5-phosphate (R01056, EC 5.3.1.6). Catalysed by ribose 5-phosphate isomerase A: rpiA (MYF79_03800), rpiA (MYF79_11985); ribose 5-phosphate isomerase B: rpiB (MYF79_05065).
(6) D-Ribose 5-phosphate + D-Xylulose 5-phosphate <=> Sedoheptulose 7-phosphate + D-Glyceraldehyde 3-phosphate. Sedoheptulose 7-phosphate + D-Glyceraldehyde 3-phosphate <=> D-Ribose 5-phosphate + D-Xylulose 5-phosphate (R01641, EC 2.2.1.1). Catalysed by transketolase: MYF79_01010, MYF79_02025.
(7) Sedoheptulose 7-phosphate + D-Glyceraldehyde 3-phosphate <=> D-Erythrose 4-phosphate + D-Fructose 6-phosphate (R08575, EC 2.2.1.2). Catalysed by transaldolase: fsa (MYF79_08460).
(8) D-Erythrose 4-phosphate + D-Xylulose 5-phosphate <=> D-Fructose 6-phosphate + D-Glyceraldehyde 3-phosphate. D-Fructose 6-phosphate + D-Glyceraldehyde 3-phosphate <=> D-Erythrose 4-phosphate + D-Xylulose 5-phosphate (R01067, EC 2.2.1.1). Catalysed by transketolase: MYF79_01010, MYF79_02025.
(9) D-Fructose 6-phosphate <=> alpha-D-Glucose 6-phosphate. alpha-D-Glucose 6-phosphate <=> D-Fructose 6-phosphate (R13199, EC 5.3.1.9). Catalysed by glucose-6-phosphate isomerase: pgi (MYF79_22825).
(10) alpha-D-Glucose 6-phosphate <=> beta-D-Glucose 6-phosphate (R02739, EC 5.3.1.9). Catalysed by glucose-6-phosphate isomerase: pgi.

## Glycolysis (Embden-Meyerhof pathway), glucose => pyruvate (module M00001, complete in this genome)
(1) alpha-D-Glucose => alpha-D-Glucose 6-phosphate. ATP + alpha-D-Glucose <=> ADP + alpha-D-Glucose 6-phosphate (R01786, EC 2.7.1.2). Catalysed by glucokinase: MYF79_28720. Alternatively: Polyphosphate + alpha-D-Glucose <=> Polyphosphate + alpha-D-Glucose 6-phosphate (R02189, EC 2.7.1.63). Catalysed by polyphosphate glucokinase: MYF79_17125.
(2) alpha-D-Glucose 6-phosphate <=> D-Fructose 6-phosphate. Reaction R13199 (pgi), as in step 9 of module M00004.
(3) D-Fructose 6-phosphate => D-Fructose 1,6-bisphosphate. ATP + D-Fructose 6-phosphate <=> ADP + D-Fructose 1,6-bisphosphate (R00756, EC 2.7.1.11). Catalysed by 6-phosphofructokinase 1: pfkA (MYF79_11455); 6-phosphofructokinase 2: MYF79_15695.
(4) D-Fructose 1,6-bisphosphate <=> Glycerone phosphate + D-Glyceraldehyde 3-phosphate (R01068, EC 4.1.2.13). Catalysed by fructose-bisphosphate aldolase, class II: fbaA (MYF79_19550); fructose-bisphosphate aldolase, class I: MYF79_16920.
(5) Glycerone phosphate <=> D-Glyceraldehyde 3-phosphate. D-Glyceraldehyde 3-phosphate <=> Glycerone phosphate (R01015, EC 5.3.1.1). Catalysed by triosephosphate isomerase (TIM): tpiA (MYF79_26870).
(6) D-Glyceraldehyde 3-phosphate <=> 3-Phospho-D-glyceroyl phosphate. D-Glyceraldehyde 3-phosphate + Orthophosphate + NAD+ <=> 3-Phospho-D-glyceroyl phosphate + NADH + H+ (R01061, EC 1.2.1.12). Catalysed by glyceraldehyde 3-phosphate dehydrogenase (phosphorylating): gap (MYF79_06940), gap (MYF79_22905), MYF79_28165.
(7) 3-Phospho-D-glyceroyl phosphate <=> 3-Phospho-D-glycerate. ATP + 3-Phospho-D-glycerate <=> ADP + 3-Phospho-D-glyceroyl phosphate (R01512, EC 2.7.2.3). Catalysed by phosphoglycerate kinase: MYF79_06945.
(8) 3-Phospho-D-glycerate <=> 2-Phospho-D-glycerate. 2-Phospho-D-glycerate <=> 3-Phospho-D-glycerate (R01518, EC 5.4.2.12). Catalysed by 2,3-bisphosphoglycerate-independent phosphoglycerate mutase: gpmI (MYF79_02450).
(9) 2-Phospho-D-glycerate <=> Phosphoenolpyruvate. 2-Phospho-D-glycerate <=> Phosphoenolpyruvate + H2O (R00658, EC 4.2.1.11). Catalysed by enolase 1/2/3: eno (MYF79_05840).
(10) Phosphoenolpyruvate => Pyruvate. ATP + Pyruvate <=> ADP + Phosphoenolpyruvate (R00200, EC 2.7.1.40). Catalysed by pyruvate kinase: pyk (MYF79_11450).

## Citrate cycle (TCA cycle, Krebs cycle) (module M00009, complete in this genome)
(1) Acetyl-CoA + Oxaloacetate <=> Citrate. Citrate + CoA <=> Acetyl-CoA + H2O + Oxaloacetate (R00351, EC 2.3.3.1). Catalysed by citrate synthase: MYF79_30280.
(2) Citrate => Isocitrate. Citrate <=> cis-Aconitate + H2O (R01325, EC 4.2.1.3). Catalysed by aconitate hydratase: MYF79_10050. Then: Isocitrate <=> cis-Aconitate + H2O (R01900, EC 4.2.1.3). Catalysed by aconitate hydratase: MYF79_10050. Alternatively: Citrate <=> Isocitrate (R01324, EC 4.2.1.3). Catalysed by aconitate hydratase: MYF79_10050.
(3) Isocitrate => 2-Oxoglutarate. Isocitrate + NADP+ <=> Oxalosuccinate + NADPH + H+ (R01899, EC 1.1.1.42). Catalysed by isocitrate dehydrogenase: icd (MYF79_28895), MYF79_28900. Then: Oxalosuccinate <=> 2-Oxoglutarate + CO2 (R00268, EC 1.1.1.42). Catalysed by isocitrate dehydrogenase: icd, MYF79_28900. Alternatively: Isocitrate + NADP+ <=> 2-Oxoglutarate + CO2 + NADPH + H+ (R00267, EC 1.1.1.42). Catalysed by isocitrate dehydrogenase: icd, MYF79_28900.
(4) 2-Oxoglutarate + Enzyme N6-(lipoyl)lysine => [Dihydrolipoyllysine-residue succinyltransferase] S-succinyldihydrolipoyllysine. 2-Oxoglutarate + Thiamin diphosphate <=> 3-Carboxy-1-hydroxypropyl-ThPP + CO2 (R00621, EC 1.2.4.2). Catalysed by 2-oxoglutarate dehydrogenase E1 component: MYF79_29900. Then: 3-Carboxy-1-hydroxypropyl-ThPP + Enzyme N6-(lipoyl)lysine <=> [Dihydrolipoyllysine-residue succinyltransferase] S-succinyldihydrolipoyllysine + Thiamin diphosphate (R03316, EC 1.2.4.2). Catalysed by 2-oxoglutarate dehydrogenase E1 component: MYF79_29900. Alternatively: 2-Oxoglutarate + Enzyme N6-(lipoyl)lysine <=> [Dihydrolipoyllysine-residue succinyltransferase] S-succinyldihydrolipoyllysine + CO2 (R01700, EC 1.2.4.2). Catalysed by 2-oxoglutarate dehydrogenase E1 component: MYF79_29900.
(5) [Dihydrolipoyllysine-residue succinyltransferase] S-succinyldihydrolipoyllysine => Succinyl-CoA + Enzyme N6-(dihydrolipoyl)lysine. Succinyl-CoA + Enzyme N6-(dihydrolipoyl)lysine <=> CoA + [Dihydrolipoyllysine-residue succinyltransferase] S-succinyldihydrolipoyllysine (R02570, EC 2.3.1.61). Catalysed by 2-oxoglutarate dehydrogenase E2 component (dihydrolipoamide succinyltransferase): MYF79_11500, odhB (MYF79_29895).
(6) Enzyme N6-(dihydrolipoyl)lysine => Enzyme N6-(lipoyl)lysine. Enzyme N6-(dihydrolipoyl)lysine + NAD+ <=> Enzyme N6-(lipoyl)lysine + NADH + H+ (R07618, EC 1.8.1.4). Catalysed by dihydrolipoyl dehydrogenase: lpdA (MYF79_27150).
Alternative to steps 4-5: 2-Oxoglutarate <=> Succinyl-CoA. 2 Reduced ferredoxin + Succinyl-CoA + CO2 + 2 H+ <=> 2 Oxidized ferredoxin + 2-Oxoglutarate + CoA (R01197, EC 1.2.7.11, 1.2.7.3). Catalysed by 2-oxoglutarate/2-oxoacid ferredoxin oxidoreductase subunit alpha: MYF79_05800; 2-oxoglutarate/2-oxoacid ferredoxin oxidoreductase subunit beta: MYF79_05125.
(7) Succinyl-CoA <=> Succinate. ATP + Succinate + CoA <=> ADP + Orthophosphate + Succinyl-CoA (R00405, EC 6.2.1.5). Catalysed by succinyl-CoA synthetase alpha subunit: sucD (MYF79_06095); succinyl-CoA synthetase beta subunit: sucC (MYF79_28930).
(8) Succinate <=> Fumarate. Quinone + Succinate <=> Hydroquinone + Fumarate (R02164, EC 1.3.5.1). Catalysed by succinate dehydrogenase flavoprotein subunit: MYF79_28595; succinate dehydrogenase iron-sulfur subunit: MYF79_28590; succinate dehydrogenase cytochrome b subunit: MYF79_28600, MYF79_31555.
(9) Fumarate <=> (S)-Malate. (S)-Malate <=> Fumarate + H2O (R01082, EC 4.2.1.2). Catalysed by fumarate hydratase, class II: fumC (MYF79_01260).
(10) (S)-Malate => Oxaloacetate. (S)-Malate + NAD+ <=> Oxaloacetate + NADH + H+ (R00342, EC 1.1.1.37). Catalysed by malate dehydrogenase: mdh (MYF79_08345). Alternatively: (S)-Malate + Quinone <=> Oxaloacetate + Hydroquinone (R00361, EC 1.1.5.4). Catalysed by malate dehydrogenase (quinone): MYF79_11760.

## Glycine cleavage system (module M00621, complete in this genome)
(1) Glycine + Lipoylprotein <=> [Protein]-S8-aminomethyldihydrolipoyllysine + CO2 (R03425, EC 1.4.4.2). Catalysed by glycine cleavage system P protein (glycine dehydrogenase): gcvP (MYF79_09700).
(2) [Protein]-S8-aminomethyldihydrolipoyllysine + Tetrahydrofolate <=> Dihydrolipoylprotein + 5,10-Methylenetetrahydrofolate + Ammonia (R04125, EC 2.1.2.10). Catalysed by glycine cleavage system T protein (aminomethyltransferase): gcvT (MYF79_03065).
(3) Dihydrolipoylprotein => Lipoylprotein. Dihydrolipoylprotein + NAD+ <=> Lipoylprotein + NADH + H+ (R03815, EC 1.8.1.4). Catalysed by dihydrolipoyl dehydrogenase: lpdA.
(4) From the substrate of step 2: Glycine + Tetrahydrofolate => Ammonia + 5,10-Methylenetetrahydrofolate. Glycine + Tetrahydrofolate + NAD+ <=> 5,10-Methylenetetrahydrofolate + Ammonia + CO2 + NADH + H+ (R01221, EC 1.4.1.27). Catalysed by glycine cleavage system P protein (glycine dehydrogenase): gcvP; dihydrolipoyl dehydrogenase: lpdA; glycine cleavage system T protein (aminomethyltransferase): gcvT; glycine cleavage system H protein: gcvH (MYF79_02250), MYF79_07850.

## Reductive pentose phosphate cycle (Calvin cycle) (module M00165, partly present)
(1) CO2 + D-Ribulose 1,5-bisphosphate => 3-Phospho-D-glycerate. Reaction R00024. No gene is listed for this step.
(2) 3-Phospho-D-glycerate <=> 3-Phospho-D-glyceroyl phosphate. Reaction R01512 (MYF79_06945), as in step 7 of module M00001.
(3) 3-Phospho-D-glyceroyl phosphate <=> D-Glyceraldehyde 3-phosphate. Reaction R01061 (gap, MYF79_28165), as in step 6 of module M00001.
(4) D-Glyceraldehyde 3-phosphate <=> Glycerone phosphate. Reaction R01015 (tpiA), as in step 5 of module M00001.
(5) D-Glyceraldehyde 3-phosphate + Glycerone phosphate <=> D-Fructose 1,6-bisphosphate. Reaction R01068 (fbaA, MYF79_16920), as in step 4 of module M00001.
(6) D-Fructose 1,6-bisphosphate => D-Fructose 6-phosphate. D-Fructose 1,6-bisphosphate + H2O <=> D-Fructose 6-phosphate + Orthophosphate (R00762, EC 3.1.3.11). Catalysed by fructose-1,6-bisphosphatase I: fbp (MYF79_22405).
(7) D-Fructose 6-phosphate + D-Glyceraldehyde 3-phosphate <=> D-Erythrose 4-phosphate + D-Xylulose 5-phosphate. Reaction R01067 (MYF79_01010, MYF79_02025), as in step 8 of module M00004.
(8) D-Erythrose 4-phosphate + Glycerone phosphate => Sedoheptulose 1,7-bisphosphate. Sedoheptulose 1,7-bisphosphate <=> Glycerone phosphate + D-Erythrose 4-phosphate (R01829, EC 4.1.2.13). Catalysed by fructose-bisphosphate aldolase, class II: fbaA; fructose-bisphosphate aldolase, class I: MYF79_16920.
(9) From the product of step 7: D-Erythrose 4-phosphate + D-Fructose 6-phosphate <=> Sedoheptulose 7-phosphate + D-Glyceraldehyde 3-phosphate. Reaction R08575 (fsa), as in step 7 of module M00004.
(10) From the product of step 8: Sedoheptulose 1,7-bisphosphate => Sedoheptulose 7-phosphate. Reaction R01845. No gene is listed for this step.
(11) Sedoheptulose 7-phosphate + D-Glyceraldehyde 3-phosphate <=> D-Ribose 5-phosphate + D-Xylulose 5-phosphate. Reaction R01641 (MYF79_01010, MYF79_02025), as in step 6 of module M00004.
(12) D-Ribose 5-phosphate <=> D-Ribulose 5-phosphate. Reaction R01056 (rpiA, rpiB), as in step 5 of module M00004.
(13) From the product of step 11: D-Xylulose 5-phosphate <=> D-Ribulose 5-phosphate. Reaction R01529 (rpe), as in step 4 of module M00004.
(14) D-Ribulose 5-phosphate => D-Ribulose 1,5-bisphosphate. Reaction R01523. No gene is listed for this step.

## Reductive citrate cycle (Arnon-Buchanan cycle) (module M00173, partly present)
(1) Acetyl-CoA <=> Pyruvate. 2 Reduced ferredoxin + Acetyl-CoA + CO2 + 2 H+ <=> 2 Oxidized ferredoxin + Pyruvate + CoA (R01196, EC 1.2.7.11). Catalysed by 2-oxoglutarate/2-oxoacid ferredoxin oxidoreductase subunit alpha: MYF79_05800; 2-oxoglutarate/2-oxoacid ferredoxin oxidoreductase subunit beta: MYF79_05125.
(2) Pyruvate => Phosphoenolpyruvate. ATP + Pyruvate + H2O <=> AMP + Phosphoenolpyruvate + Orthophosphate (R00199, EC 2.7.9.2). Catalysed by pyruvate, water dikinase: ppsA (MYF79_00960), ppsA (MYF79_15635).
(3) Phosphoenolpyruvate => Oxaloacetate. Orthophosphate + Oxaloacetate <=> H2O + Phosphoenolpyruvate + CO2 (R00345, EC 4.1.1.31). Catalysed by phosphoenolpyruvate carboxylase: MYF79_07380.
(4) Oxaloacetate <=> (S)-Malate. Reaction R00342 (mdh), as in step 10 of module M00009.
(5) (S)-Malate <=> Fumarate. Reaction R01082 (fumC), as in step 9 of module M00009.
(6) Fumarate <=> Succinate. Reaction R02164 (MYF79_28595, MYF79_28590, MYF79_28600, MYF79_31555), as in step 8 of module M00009.
(7) Succinate <=> Succinyl-CoA. Reaction R00405 (sucD, sucC), as in step 7 of module M00009.
(8) Succinyl-CoA <=> 2-Oxoglutarate. Reaction R01197 (MYF79_05800, MYF79_05125), as in the alternative to steps 4-5 of module M00009.
(9) 2-Oxoglutarate <=> Isocitrate. Reaction R00267 (icd, MYF79_28900), as in step 3 of module M00009.
(10) Isocitrate => cis-Aconitate. Reaction R01900 (MYF79_10050), as in step 2 of module M00009.
(11) cis-Aconitate => Citrate. Reaction R01325 (MYF79_10050), as in step 2 of module M00009.
(12) Citrate => (3S)-Citryl-CoA. Reaction R01322. No gene is listed for this step.
(13) (3S)-Citryl-CoA => Oxaloacetate + Acetyl-CoA. Reaction R00354. No gene is listed for this step.

## Formaldehyde assimilation, serine pathway (module M00346, partly present)
(1) Glycine => L-Serine. 5,10-Methylenetetrahydrofolate + Glycine + H2O <=> Tetrahydrofolate + L-Serine (R00945, EC 2.1.2.1). Catalysed by glycine hydroxymethyltransferase: MYF79_32345.
(2) L-Serine => Hydroxypyruvate. Reaction R00588. No gene is listed for this step.
(3) Hydroxypyruvate => D-Glycerate. Reaction R01388. No gene is listed for this step.
(4) D-Glycerate => 2-Phospho-D-glycerate. D-Glycerate + ATP <=> 2-Phospho-D-glycerate + ADP (R08572, EC 2.7.1.165). Catalysed by glycerate 2-kinase: MYF79_07530.
(5) 2-Phospho-D-glycerate <=> Phosphoenolpyruvate. Reaction R00658 (eno), as in step 9 of module M00001.
(6) Phosphoenolpyruvate => Oxaloacetate. Reaction R00345 (MYF79_07380), as in step 3 of module M00173.
(7) Oxaloacetate <=> (S)-Malate. Reaction R00342 (mdh), as in step 10 of module M00009.
(8) (S)-Malate => L-Malyl-CoA. Reaction R01256. No gene is listed for this step.
(9) L-Malyl-CoA <=> Glyoxylate. Reaction R00473. No gene is listed for this step.
(10) Glyoxylate => Glycine. Reaction R00588. No gene is listed for this step.

## Semi-phosphorylative Entner-Doudoroff pathway, gluconate => glycerate-3P (module M00308, partly present)
(1) D-Gluconic acid => 2-Dehydro-3-deoxy-D-gluconate. Reaction R01538. No gene is listed for this step.
(2) 2-Dehydro-3-deoxy-D-gluconate => 2-Dehydro-3-deoxy-6-phospho-D-gluconate. ATP + 2-Dehydro-3-deoxy-D-gluconate <=> ADP + 2-Dehydro-3-deoxy-6-phospho-D-gluconate (R01541, EC 2.7.1.45). Catalysed by 2-dehydro-3-deoxygluconokinase: MYF79_29865.
(3) 2-Dehydro-3-deoxy-6-phospho-D-gluconate <=> D-Glyceraldehyde 3-phosphate + Pyruvate (R05605, EC 4.1.2.14). Catalysed by 2-dehydro-3-deoxyphosphogluconate aldolase / (4S)-4-hydroxy-2-oxoglutarate aldolase: MYF79_29860.
(4) D-Glyceraldehyde 3-phosphate <=> 3-Phospho-D-glyceroyl phosphate. Reaction R01061 (gap, MYF79_28165), as in step 6 of module M00001.
(5) 3-Phospho-D-glyceroyl phosphate <=> 3-Phospho-D-glycerate. Reaction R01512 (MYF79_06945), as in step 7 of module M00001.

## Propanoyl-CoA metabolism, propanoyl-CoA => succinyl-CoA (module M00741, partly present)
(1) Propanoyl-CoA => (S)-Methylmalonyl-CoA. ATP + Propanoyl-CoA + HCO3- <=> ADP + Orthophosphate + (S)-Methylmalonyl-CoA (R01859, EC 6.4.1.3). Catalysed by propionyl-CoA carboxylase beta subunit: MYF79_11585.
(2) (S)-Methylmalonyl-CoA => (R)-Methylmalonyl-CoA. (R)-Methylmalonyl-CoA <=> (S)-Methylmalonyl-CoA (R02765, EC 5.1.99.1). Catalysed by methylmalonyl-CoA/ethylmalonyl-CoA epimerase: mce (MYF79_01215).
(3) (R)-Methylmalonyl-CoA <=> Succinyl-CoA (R00833, EC 5.4.99.2). Catalysed by methylmalonyl-CoA mutase, N-terminal domain: MYF79_27125; methylmalonyl-CoA mutase, C-terminal domain: MYF79_01275.

## Serine biosynthesis, glycerate-3P => serine (module M00020, partly present)
(1) 3-Phospho-D-glycerate => 3-Phosphonooxypyruvate. 3-Phospho-D-glycerate + NAD+ <=> 3-Phosphonooxypyruvate + NADH + H+ (R01513, EC 1.1.1.95). Catalysed by D-3-phosphoglycerate dehydrogenase / 2-oxoglutarate reductase: MYF79_06235, serA (MYF79_19115).
(2) 3-Phosphonooxypyruvate => O-Phospho-L-serine. O-Phospho-L-serine + 2-Oxoglutarate <=> 3-Phosphonooxypyruvate + L-Glutamate (R04173, EC 2.6.1.52). Catalysed by phosphoserine aminotransferase: serC (MYF79_05725).
(3) O-Phospho-L-serine => L-Serine. Reaction R00582. No gene is listed for this step.

## Further reactions
Acetyl-CoA => Malonyl-CoA. ATP + Acetyl-CoA + HCO3- <=> ADP + Orthophosphate + Malonyl-CoA (R00742, EC 6.4.1.2). Catalysed by acetyl-CoA carboxylase, biotin carboxylase subunit: accC (MYF79_07635), accC (MYF79_08365); acetyl-CoA carboxylase carboxyl transferase subunit alpha: MYF79_29085; acetyl-CoA carboxylase carboxyl transferase subunit beta: accD (MYF79_19555); acetyl-CoA carboxylase biotin carboxyl carrier protein: accB (MYF79_08360).
Crotonoyl-CoA <=> (S)-3-Hydroxybutanoyl-CoA. (S)-3-Hydroxybutanoyl-CoA <=> Crotonoyl-CoA + H2O (R03026, EC 4.2.1.150). Catalysed by short-chain-enoyl-CoA hydratase: MYF79_01265.
(S)-3-Hydroxybutanoyl-CoA <=> Acetoacetyl-CoA. (S)-3-Hydroxybutanoyl-CoA + NAD+ <=> Acetoacetyl-CoA + NADH + H+ (R01975, EC 1.1.1.35). Catalysed by 3-hydroxyacyl-CoA dehydrogenase: MYF79_30980.
Acetoacetyl-CoA <=> Acetyl-CoA. 2 Acetyl-CoA <=> CoA + Acetoacetyl-CoA (R00238, EC 2.3.1.9). Catalysed by acetyl-CoA C-acetyltransferase: MYF79_11220.
(2S)-Ethylmalonyl-CoA <=> (2R)-Ethylmalonyl-CoA (R09979, EC 5.1.99.1). Catalysed by methylmalonyl-CoA/ethylmalonyl-CoA epimerase: mce.
Coenzyme M 7-mercaptoheptanoylthreonine-phosphate heterodisulfide => Coenzyme B + Coenzyme M. Coenzyme M 7-mercaptoheptanoylthreonine-phosphate heterodisulfide + Dihydromethanophenazine <=> Coenzyme B + Coenzyme M + Methanophenazine (R04540, EC 1.8.98.1). Catalysed by heterodisulfide reductase subunit D: MYF79_25515.
Acetate <=> Acetyl phosphate. ATP + Acetate <=> ADP + Acetyl phosphate (R00315, EC 2.7.2.1). Catalysed by acetate kinase: MYF79_27680.
Acetate => Acetyl-CoA. ATP + Acetate + CoA <=> AMP + Diphosphate + Acetyl-CoA (R00235, EC 6.2.1.1). Catalysed by acetyl-CoA synthetase: acs (MYF79_04575).
10-Formyltetrahydrofolate => 5,10-Methenyltetrahydrofolate. 5,10-Methenyltetrahydrofolate + H2O <=> 10-Formyltetrahydrofolate + H+ (R01655, EC 3.5.4.9). Catalysed by methylenetetrahydrofolate dehydrogenase (NADP+) / methenyltetrahydrofolate cyclohydrolase: folD (MYF79_30350).
5,10-Methenyltetrahydrofolate => 5,10-Methylenetetrahydrofolate. 5,10-Methylenetetrahydrofolate + NADP+ <=> 5,10-Methenyltetrahydrofolate + NADPH (R01220, EC 1.5.1.5). Catalysed by methylenetetrahydrofolate dehydrogenase (NADP+) / methenyltetrahydrofolate cyclohydrolase: folD.
5,10-Methylenetetrahydrofolate => 5-Methyltetrahydrofolate. 5-Methyltetrahydrofolate + NAD+ <=> 5,10-Methylenetetrahydrofolate + NADH + H+ (R07168, EC 1.5.1.54). Catalysed by methylenetetrahydrofolate reductase (NADH): metF (MYF79_04310).
3-Oxopropanoate => Acetyl-CoA. 3-Oxopropanoate + CoA + NAD+ <=> Acetyl-CoA + CO2 + NADH + H+ (R00705, EC 1.2.1.18, 1.2.1.27). Catalysed by malonate-semialdehyde dehydrogenase (acetylating) / methylmalonate-semialdehyde dehydrogenase: MYF79_21280.
3-Oxopropanoate => Acetyl-CoA. 3-Oxopropanoate + CoA + NADP+ <=> Acetyl-CoA + CO2 + NADPH + H+ (R00706, EC 1.2.1.18). Catalysed by malonate-semialdehyde dehydrogenase (acetylating) / methylmalonate-semialdehyde dehydrogenase: MYF79_21280.
Oxaloacetate => Phosphoenolpyruvate. ATP + Oxaloacetate <=> ADP + Phosphoenolpyruvate + CO2 (R00341, EC 4.1.1.49). Catalysed by phosphoenolpyruvate carboxykinase (ATP): pckA (MYF79_30345).
(S)-Malate <=> Pyruvate + CO2. (S)-Malate + NADP+ <=> Pyruvate + CO2 + NADPH + H+ (R00216, EC 1.1.1.40). Catalysed by malate dehydrogenase (oxaloacetate-decarboxylating)(NADP+): MYF79_06075.
L-Serine => O-Acetyl-L-serine. L-Serine + Acetyl-CoA <=> O-Acetyl-L-serine + CoA (R00586, EC 2.3.1.30). Catalysed by serine O-acetyltransferase: MYF79_11240.
D-Ribose 5-phosphate <=> 5-Phospho-alpha-D-ribose 1-diphosphate. ATP + D-Ribose 5-phosphate <=> AMP + 5-Phospho-alpha-D-ribose 1-diphosphate (R01049, EC 2.7.6.1). Catalysed by ribose-phosphate pyrophosphokinase: prs (MYF79_01910), MYF79_07695.
2-Oxoglutarate <=> L-Glutamate. L-Glutamate + NADP+ + H2O <=> 2-Oxoglutarate + Ammonia + NADPH + H+ (R00248, EC 1.4.1.3). Catalysed by glutamate dehydrogenase (NAD(P)+): MYF79_07655.
2-Methylcitrate => (Z)-But-2-ene-1,2,3-tricarboxylate. 2-Methylcitrate <=> (Z)-But-2-ene-1,2,3-tricarboxylate + H2O (R04424, EC 4.2.1.79). Catalysed by 2-methylcitrate dehydratase: MYF79_14755.
Pyruvate => Acetyl-CoA. Pyruvate + CoA + NAD+ <=> Acetyl-CoA + CO2 + NADH + H+ (R00209, EC 1.2.1.104). Catalysed by pyruvate dehydrogenase E1 component subunit alpha: pdhA (MYF79_22640); pyruvate dehydrogenase E1 component subunit beta: MYF79_11230; dihydrolipoyl dehydrogenase: lpdA; pyruvate dehydrogenase E2 component (dihydrolipoyllysine-residue acetyltransferase): MYF79_31090.
(S)-3-Hydroxybutanoyl-CoA <=> Acetoacetyl-CoA. (S)-3-Hydroxybutanoyl-CoA + NADP+ <=> Acetoacetyl-CoA + NADPH + H+ (R01976, EC 1.1.1.157). Catalysed by 3-hydroxybutyryl-CoA dehydrogenase: MYF79_03465, MYF79_28285.
D-Glyceraldehyde 3-phosphate => 3-Phospho-D-glycerate. D-Glyceraldehyde 3-phosphate + NADP+ + H2O <=> 3-Phospho-D-glycerate + NADPH + H+ (R01058, EC 1.2.1.9). Catalysed by glyceraldehyde-3-phosphate dehydrogenase (NADP+): MYF79_06450.
2-Oxoglutarate => Succinyl-CoA. 2-Oxoglutarate + CoA + NAD+ <=> Succinyl-CoA + CO2 + NADH + H+ (R08549, EC 1.2.1.105). Catalysed by 2-oxoglutarate dehydrogenase E1 component: MYF79_29900; dihydrolipoyl dehydrogenase: lpdA; 2-oxoglutarate dehydrogenase E2 component (dihydrolipoamide succinyltransferase): MYF79_11500, odhB.
alpha-D-Glucose 6-phosphate <=> beta-D-Fructose 6-phosphate (R02740, EC 5.3.1.9). Catalysed by glucose-6-phosphate isomerase: pgi.
L-Serine => Ammonia + Pyruvate. L-Serine <=> Pyruvate + Ammonia (R00220, EC 4.3.1.17, 4.3.1.19). Catalysed by L-serine dehydratase: MYF79_27035; threonine dehydratase: ilvA (MYF79_09575).
D-Gluconic acid => 6-Phospho-D-gluconate. ATP + D-Gluconic acid <=> ADP + 6-Phospho-D-gluconate (R01737, EC 2.7.1.12). Catalysed by gluconokinase: MYF79_04085.
Formaldehyde => Formate. S-(Hydroxymethyl)glutathione + NAD+ <=> S-Formylglutathione + NADH + H+ (R06983, EC 1.1.1.284). Catalysed by S-(hydroxymethyl)glutathione dehydrogenase / alcohol dehydrogenase: MYF79_14760.
Links beta-D-Glucose and D-Glucono-1,5-lactone. beta-D-Glucose + NAD+ <=> D-Glucono-1,5-lactone + NADH + H+ (R01520, EC 1.1.1.47). Catalysed by glucose 1-dehydrogenase: MYF79_04730.
D-Glucono-1,5-lactone => D-Gluconic acid. D-Glucono-1,5-lactone + H2O <=> D-Gluconic acid (R01519, EC 3.1.1.17). Catalysed by gluconolactonase: MYF79_16495.
Links beta-D-Glucose and D-Glucono-1,5-lactone. beta-D-Glucose + NADP+ <=> D-Glucono-1,5-lactone + NADPH + H+ (R01521, EC 1.1.1.47). Catalysed by glucose 1-dehydrogenase: MYF79_04730.

## Modules complete in this genome
Citrate cycle, first carbon oxidation, oxaloacetate => 2-oxoglutarate (M00010)
Citrate cycle, second carbon oxidation, 2-oxoglutarate => oxaloacetate (M00011)
Glycolysis, core module involving three-carbon compounds (M00002)
Pentose phosphate pathway (Pentose phosphate cycle) (M00004)
PRPP biosynthesis, ribose-5P => PRPP (M00005)
Pentose phosphate pathway, oxidative phase, glucose-6P => ribulose-5P (M00006)
Glycolysis (Embden-Meyerhof pathway), glucose => pyruvate (M00001)
Pentose phosphate pathway, non-oxidative phase, fructose-6P => ribose-5P (M00007)
Citrate cycle (TCA cycle, Krebs cycle) (M00009)
Glycine cleavage system (M00621)
CAM (Crassulacean acid metabolism), dark (M00168)
Pyruvate oxidation, pyruvate => acetyl-CoA (M00307)
